1196180.3 (emmamglass/PATHGENN): Glycerolipid metabolism
Organism: Listeria monocytogenes serotype 1/2a str. 02-5993
8 reactions and 18 genes.
The model file names no subsystems; reactions are grouped by the subsystem or pathway that their identifiers have in BiGG, VMH, KEGG or MetaCyc, so a group may be only a fragment of its pathway.
The model names genes by KEGG entries, such as orn:DV701_17895. These are probably homologs, not this organism's own genes.

1. Phosphatidylglycerol:Membrane-Derived-Oligosaccharide-D-Glucose Glycerophosphotransferase, EC 2.7.8.20
   Phosphatidylglycerol + Diglucosyl-diacylglycerol <=> Glycerophosphoglycoglycerolipid + 1,2-Diacyl-sn-glycerol  (cytosol)
   Genes: orn:DV701_17895 or lmo:lmo0927 or coh:EAV92_22245

2. ATP:1,2-diacylglycerol 3-phosphotransferase, EC 2.7.1.107
   ATP + 1,2-Diacyl-sn-glycerol <=> 1,2-diacyl-sn-glycerol 3-phosphate + ADP + H+  (cytosol)
   Genes: apr:Apre_0330 or lmo:lmo1753 or bmur:ABE28_001040 or bcy:Bcer98_0300

3. Diacylglycerol Acylhydrolase, EC 3.1.1.3, 3.1.1.79
   H2O + 1,2-Diacyl-sn-glycerol <=> Carboxylic acid + Glyceride + H+  (cytosol)
   Genes: rhs:A3Q41_00942

4. Monoacylglycerol Acylhydrolase, EC 3.1.1.23, 3.1.1.79
   H2O + Glyceride <=> Carboxylic acid + H+ + Glycerol  (cytosol)
   Genes: thb:N186_08475 or nwa:Nwat_1245 or ttz:FHG85_12130 or spik:EXU85_12640 or rhs:A3Q41_01757

5. ATP:glycerol 3-phosphotransferase, EC 2.7.1.30
   Glycerol + ATP <=> ADP + H+ + Glycerol-3-phosphate  (cytosol)
   Genes: lmn:LM5578_1116 or lmo:lmo1538

6. Glycerol:Nad+ 2-Oxidoreductase, EC 1.1.1.6
   NAD + Glycerol <=> NADH + H+ + Glycerone  (cytosol)
   Genes: tfr:BR63_18785 or lmo:lmo0344

7. UDPglucose:1,2-diacylglycerol 3-D-glucosyltransferase, EC 2.4.1.157, 2.4.1.336
   UDP-glucose + 1,2-Diacyl-sn-glycerol <=> Glcbeta1->3acyl2Gro + UDP  (cytosol)
   Genes: gob:Gobs_4704

8. Triacylglycerol acylhydrolase, EC 3.1.1.3
   Triglyceride + H2O <=> 1,2-Diacyl-sn-glycerol + Fatty acid + H+  (cytosol)
   Genes: rhs:A3Q41_00942

Genes: lmn:LM5578_1116, lmo:lmo1538, orn:DV701_17895, lmo:lmo0927, coh:EAV92_22245, apr:Apre_0330, lmo:lmo1753, bmur:ABE28_001040, bcy:Bcer98_0300, rhs:A3Q41_00942, thb:N186_08475, nwa:Nwat_1245, ttz:FHG85_12130, spik:EXU85_12640, rhs:A3Q41_01757, tfr:BR63_18785, lmo:lmo0344, gob:Gobs_4704